AGORA2 Enterococcus faecalis B2557: Glutathione metabolism
Organism: Enterococcus faecalis B2557
4 reactions and 4 genes.

1. Alanyl Aminopeptidase (Cys-Gly), EC 3.4.11.1, 3.4.11.2, 3.4.11.23, 3.4.13.-, 3.4.13.18
   L-cysteinylglycine + H2O → L-cysteine + Glycine  (cytosol)
   Genes: SA3_RS14880 or SA3_RS08920

2. Gamma-Glutamylcysteine Synthetase, EC 6.3.2.2
   ATP + L-cysteine + L-glutamate → ADP + gamma-L-Glutamyl-L-cysteine + H+ + phosphate  (cytosol)
   Genes: SA3_RS18510

3. Glutathione Synthetase, EC 6.3.2.3
   ATP + gamma-L-Glutamyl-L-cysteine + Glycine → ADP + Reduced glutathione + H+ + phosphate  (cytosol)
   Genes: SA3_RS18510

4. glutathione disulfide reductase, EC 1.8.1.7
   2 Reduced glutathione + NADP+ ⇌ Oxidized glutathione + H+ + NADPH  (cytosol)
   Genes: SA3_RS19315

Genes: SA3_RS14880, SA3_RS08920, SA3_RS18510, SA3_RS19315